One subsystem of Model Exported from COBRA Toolbox (emilpaulitz/PCM), a genome-scale metabolic model of an organism or community that the file does not name: 502 reactions and 93 genes (part 11 of 19).

reaction | equation | compartment | EC | gene rule | PMID
photosystem II | 2 H2O, water [chloroplast] + 4 H+, proton [chloroplast] + 4 Photon [chloroplast] + 2 Plastoquinone-9 [chloroplast] + 0.00585607 prot_G00237 [chloroplast] + 0.0043989 prot_G00266 [chloroplast] + 0.00847227 prot_G00352 [chloroplast] + 0.00840804 prot_G00479 [chloroplast] + 0.00411388 prot_G00580 [chloroplast] + 0.00354605 prot_G00643 [chloroplast] + 0.00334461 prot_G00708 [chloroplast] + 0.0106049 prot_G00787 [chloroplast] + 0.00747528 prot_G00957 [chloroplast] + 0.0118793 prot_G01579 [chloroplast] + 0.0033811 prot_G01591 [chloroplast] + 0.011988 prot_G01631 [chloroplast] + 0.0115804 prot_G01647 [chloroplast] + 0.00878283 prot_G01652 [chloroplast] + 0.00342562 prot_P56779 [chloroplast] + 0.00150243 prot_P56781 [chloroplast] + 0.0025454 prot_P56782 [chloroplast] + 0.00239724 prot_P56790 [chloroplast] + 0.00163125 prot_P60129 [chloroplast] + 0.00139477 prot_P61839 [chloroplast] + 0.00161446 prot_P62095 [chloroplast] + 0.00152104 prot_P62100 [chloroplast] + 0.00138054 prot_P62109 [chloroplast] + 0.00172321 prot_P62113 [chloroplast] → O2, oxygen [chloroplast] + 4 H+, proton [thylakoidLumen] + 2 Plastoquinol-9 [chloroplast] | several | 1.10.3.9 | ATTul_0_CG10090 and ATTul_0_CG10100 and ATTul_0_CG10500 and ATTul_0_CG10600 and ATTul_0_CG10850 and ATTul_0_1G42870 and ATTul_0_1G60580 and ATTul_0_1G71310 and ATTul_0_2G14110 and ATTul_0_2G29660 and ATTul_0_2G29840 and ATTul_0_3G30210 and ATTul_0_3G45920 and ATTul_0_4G15100 and AtCg00070 and AtCg00080 and AtCg00220 and AtCg00300 and AtCg00550 and AtCg00560 and AtCg00570 and AtCg00580 and AtCg00690 and AtCg00700 | -
photosystem II | 2 H2O, water [chloroplast] + 4 H+, proton [chloroplast] + 4 Photon [chloroplast] + 2 Plastoquinone-9 [chloroplast] + 0.00585607 prot_G00237 [chloroplast] + 0.0043989 prot_G00266 [chloroplast] + 0.00847227 prot_G00352 [chloroplast] + 0.00840804 prot_G00479 [chloroplast] + 0.00411388 prot_G00580 [chloroplast] + 0.00354605 prot_G00643 [chloroplast] + 0.00334461 prot_G00708 [chloroplast] + 0.0106049 prot_G00787 [chloroplast] + 0.00747528 prot_G00957 [chloroplast] + 0.0254697 prot_G01604 [chloroplast] + 0.011988 prot_G01631 [chloroplast] + 0.0033811 prot_G01646 [chloroplast] + 0.0118793 prot_G01658 [chloroplast] + 0.0170967 prot_G01665 [chloroplast] + 0.00342562 prot_P56779 [chloroplast] + 0.00150243 prot_P56781 [chloroplast] + 0.0025454 prot_P56782 [chloroplast] + 0.00239724 prot_P56790 [chloroplast] + 0.00163125 prot_P60129 [chloroplast] + 0.00139477 prot_P61839 [chloroplast] + 0.00161446 prot_P62095 [chloroplast] + 0.00152104 prot_P62100 [chloroplast] + 0.00138054 prot_P62109 [chloroplast] + 0.00172321 prot_P62113 [chloroplast] → O2, oxygen [chloroplast] + 4 H+, proton [thylakoidLumen] + 2 Plastoquinol-9 [chloroplast] | several | 1.10.3.9 | ATTul_0_CG10040 and ATTul_0_CG10090 and ATTul_0_CG10360 and ATTul_0_CG10660 and ATTul_0_CG10670 and ATTul_0_1G42870 and ATTul_0_1G60580 and ATTul_0_1G71310 and ATTul_0_2G14110 and ATTul_0_2G29660 and ATTul_0_2G29840 and ATTul_0_3G30210 and ATTul_0_3G45920 and ATTul_0_4G15100 and AtCg00070 and AtCg00080 and AtCg00220 and AtCg00300 and AtCg00550 and AtCg00560 and AtCg00570 and AtCg00580 and AtCg00690 and AtCg00700 | -
photosystem II | 2 H2O, water [chloroplast] + 4 H+, proton [chloroplast] + 4 Photon [chloroplast] + 2 Plastoquinone-9 [chloroplast] + 0.00585607 prot_G00237 [chloroplast] + 0.0043989 prot_G00266 [chloroplast] + 0.00847227 prot_G00352 [chloroplast] + 0.00840804 prot_G00479 [chloroplast] + 0.00411388 prot_G00580 [chloroplast] + 0.00354605 prot_G00643 [chloroplast] + 0.00334461 prot_G00708 [chloroplast] + 0.0106049 prot_G00787 [chloroplast] + 0.00747528 prot_G00957 [chloroplast] + 0.0033811 prot_G01591 [chloroplast] + 0.0254697 prot_G01604 [chloroplast] + 0.011988 prot_G01631 [chloroplast] + 0.0118793 prot_G01658 [chloroplast] + 0.0170967 prot_G01665 [chloroplast] + 0.00342562 prot_P56779 [chloroplast] + 0.00150243 prot_P56781 [chloroplast] + 0.0025454 prot_P56782 [chloroplast] + 0.00239724 prot_P56790 [chloroplast] + 0.00163125 prot_P60129 [chloroplast] + 0.00139477 prot_P61839 [chloroplast] + 0.00161446 prot_P62095 [chloroplast] + 0.00152104 prot_P62100 [chloroplast] + 0.00138054 prot_P62109 [chloroplast] + 0.00172321 prot_P62113 [chloroplast] → O2, oxygen [chloroplast] + 4 H+, proton [thylakoidLumen] + 2 Plastoquinol-9 [chloroplast] | several | 1.10.3.9 | ATTul_0_CG10040 and ATTul_0_CG10090 and ATTul_0_CG10360 and ATTul_0_CG10600 and ATTul_0_CG10660 and ATTul_0_1G42870 and ATTul_0_1G60580 and ATTul_0_1G71310 and ATTul_0_2G14110 and ATTul_0_2G29660 and ATTul_0_2G29840 and ATTul_0_3G30210 and ATTul_0_3G45920 and ATTul_0_4G15100 and AtCg00070 and AtCg00080 and AtCg00220 and AtCg00300 and AtCg00550 and AtCg00560 and AtCg00570 and AtCg00580 and AtCg00690 and AtCg00700 | -
photosystem II | 2 H2O, water [chloroplast] + 4 H+, proton [chloroplast] + 4 Photon [chloroplast] + 2 Plastoquinone-9 [chloroplast] + 0.00585607 prot_G00237 [chloroplast] + 0.0043989 prot_G00266 [chloroplast] + 0.00847227 prot_G00352 [chloroplast] + 0.00840804 prot_G00479 [chloroplast] + 0.00411388 prot_G00580 [chloroplast] + 0.00354605 prot_G00643 [chloroplast] + 0.00334461 prot_G00708 [chloroplast] + 0.0106049 prot_G00787 [chloroplast] + 0.00747528 prot_G00957 [chloroplast] + 0.0254697 prot_G01604 [chloroplast] + 0.011988 prot_G01631 [chloroplast] + 0.0033811 prot_G01646 [chloroplast] + 0.0170967 prot_G01648 [chloroplast] + 0.0118793 prot_G01658 [chloroplast] + 0.00342562 prot_P56779 [chloroplast] + 0.00150243 prot_P56781 [chloroplast] + 0.0025454 prot_P56782 [chloroplast] + 0.00239724 prot_P56790 [chloroplast] + 0.00163125 prot_P60129 [chloroplast] + 0.00139477 prot_P61839 [chloroplast] + 0.00161446 prot_P62095 [chloroplast] + 0.00152104 prot_P62100 [chloroplast] + 0.00138054 prot_P62109 [chloroplast] + 0.00172321 prot_P62113 [chloroplast] → O2, oxygen [chloroplast] + 4 H+, proton [thylakoidLumen] + 2 Plastoquinol-9 [chloroplast] | several | 1.10.3.9 | ATTul_0_CG10040 and ATTul_0_CG10090 and ATTul_0_CG10360 and ATTul_0_CG10590 and ATTul_0_CG10670 and ATTul_0_1G42870 and ATTul_0_1G60580 and ATTul_0_1G71310 and ATTul_0_2G14110 and ATTul_0_2G29660 and ATTul_0_2G29840 and ATTul_0_3G30210 and ATTul_0_3G45920 and ATTul_0_4G15100 and AtCg00070 and AtCg00080 and AtCg00220 and AtCg00300 and AtCg00550 and AtCg00560 and AtCg00570 and AtCg00580 and AtCg00690 and AtCg00700 | -
photosystem II | 2 H2O, water [chloroplast] + 4 H+, proton [chloroplast] + 4 Photon [chloroplast] + 2 Plastoquinone-9 [chloroplast] + 0.00585607 prot_G00237 [chloroplast] + 0.0043989 prot_G00266 [chloroplast] + 0.00847227 prot_G00352 [chloroplast] + 0.00840804 prot_G00479 [chloroplast] + 0.00411388 prot_G00580 [chloroplast] + 0.00354605 prot_G00643 [chloroplast] + 0.00334461 prot_G00708 [chloroplast] + 0.0106049 prot_G00787 [chloroplast] + 0.00747528 prot_G00957 [chloroplast] + 0.011988 prot_G01631 [chloroplast] + 0.0254697 prot_G01636 [chloroplast] + 0.0033811 prot_G01646 [chloroplast] + 0.0118793 prot_G01658 [chloroplast] + 0.0170967 prot_G01665 [chloroplast] + 0.00342562 prot_P56779 [chloroplast] + 0.00150243 prot_P56781 [chloroplast] + 0.0025454 prot_P56782 [chloroplast] + 0.00239724 prot_P56790 [chloroplast] + 0.00163125 prot_P60129 [chloroplast] + 0.00139477 prot_P61839 [chloroplast] + 0.00161446 prot_P62095 [chloroplast] + 0.00152104 prot_P62100 [chloroplast] + 0.00138054 prot_P62109 [chloroplast] + 0.00172321 prot_P62113 [chloroplast] → O2, oxygen [chloroplast] + 4 H+, proton [thylakoidLumen] + 2 Plastoquinol-9 [chloroplast] | several | 1.10.3.9 | ATTul_0_CG10040 and ATTul_0_CG10090 and ATTul_0_CG10260 and ATTul_0_CG10660 and ATTul_0_CG10670 and ATTul_0_1G42870 and ATTul_0_1G60580 and ATTul_0_1G71310 and ATTul_0_2G14110 and ATTul_0_2G29660 and ATTul_0_2G29840 and ATTul_0_3G30210 and ATTul_0_3G45920 and ATTul_0_4G15100 and AtCg00070 and AtCg00080 and AtCg00220 and AtCg00300 and AtCg00550 and AtCg00560 and AtCg00570 and AtCg00580 and AtCg00690 and AtCg00700 | -
photosystem II | 2 H2O, water [chloroplast] + 4 H+, proton [chloroplast] + 4 Photon [chloroplast] + 2 Plastoquinone-9 [chloroplast] + 0.00585607 prot_G00237 [chloroplast] + 0.0043989 prot_G00266 [chloroplast] + 0.00847227 prot_G00352 [chloroplast] + 0.00840804 prot_G00479 [chloroplast] + 0.00411388 prot_G00580 [chloroplast] + 0.00354605 prot_G00643 [chloroplast] + 0.00334461 prot_G00708 [chloroplast] + 0.0106049 prot_G00787 [chloroplast] + 0.00747528 prot_G00957 [chloroplast] + 0.0033811 prot_G01591 [chloroplast] + 0.0254697 prot_G01604 [chloroplast] + 0.011988 prot_G01631 [chloroplast] + 0.0170967 prot_G01648 [chloroplast] + 0.0118793 prot_G01658 [chloroplast] + 0.00342562 prot_P56779 [chloroplast] + 0.00150243 prot_P56781 [chloroplast] + 0.0025454 prot_P56782 [chloroplast] + 0.00239724 prot_P56790 [chloroplast] + 0.00163125 prot_P60129 [chloroplast] + 0.00139477 prot_P61839 [chloroplast] + 0.00161446 prot_P62095 [chloroplast] + 0.00152104 prot_P62100 [chloroplast] + 0.00138054 prot_P62109 [chloroplast] + 0.00172321 prot_P62113 [chloroplast] → O2, oxygen [chloroplast] + 4 H+, proton [thylakoidLumen] + 2 Plastoquinol-9 [chloroplast] | several | 1.10.3.9 | ATTul_0_CG10040 and ATTul_0_CG10090 and ATTul_0_CG10360 and ATTul_0_CG10590 and ATTul_0_CG10600 and ATTul_0_1G42870 and ATTul_0_1G60580 and ATTul_0_1G71310 and ATTul_0_2G14110 and ATTul_0_2G29660 and ATTul_0_2G29840 and ATTul_0_3G30210 and ATTul_0_3G45920 and ATTul_0_4G15100 and AtCg00070 and AtCg00080 and AtCg00220 and AtCg00300 and AtCg00550 and AtCg00560 and AtCg00570 and AtCg00580 and AtCg00690 and AtCg00700 | -
photosystem II | 2 H2O, water [chloroplast] + 4 H+, proton [chloroplast] + 4 Photon [chloroplast] + 2 Plastoquinone-9 [chloroplast] + 0.00585607 prot_G00237 [chloroplast] + 0.0043989 prot_G00266 [chloroplast] + 0.00847227 prot_G00352 [chloroplast] + 0.00840804 prot_G00479 [chloroplast] + 0.00411388 prot_G00580 [chloroplast] + 0.00354605 prot_G00643 [chloroplast] + 0.00334461 prot_G00708 [chloroplast] + 0.0106049 prot_G00787 [chloroplast] + 0.00747528 prot_G00957 [chloroplast] + 0.0254697 prot_G01604 [chloroplast] + 0.011988 prot_G01631 [chloroplast] + 0.0033811 prot_G01646 [chloroplast] + 0.00878283 prot_G01652 [chloroplast] + 0.0118793 prot_G01658 [chloroplast] + 0.00342562 prot_P56779 [chloroplast] + 0.00150243 prot_P56781 [chloroplast] + 0.0025454 prot_P56782 [chloroplast] + 0.00239724 prot_P56790 [chloroplast] + 0.00163125 prot_P60129 [chloroplast] + 0.00139477 prot_P61839 [chloroplast] + 0.00161446 prot_P62095 [chloroplast] + 0.00152104 prot_P62100 [chloroplast] + 0.00138054 prot_P62109 [chloroplast] + 0.00172321 prot_P62113 [chloroplast] → O2, oxygen [chloroplast] + 4 H+, proton [thylakoidLumen] + 2 Plastoquinol-9 [chloroplast] | several | 1.10.3.9 | ATTul_0_CG10040 and ATTul_0_CG10090 and ATTul_0_CG10360 and ATTul_0_CG10500 and ATTul_0_CG10670 and ATTul_0_1G42870 and ATTul_0_1G60580 and ATTul_0_1G71310 and ATTul_0_2G14110 and ATTul_0_2G29660 and ATTul_0_2G29840 and ATTul_0_3G30210 and ATTul_0_3G45920 and ATTul_0_4G15100 and AtCg00070 and AtCg00080 and AtCg00220 and AtCg00300 and AtCg00550 and AtCg00560 and AtCg00570 and AtCg00580 and AtCg00690 and AtCg00700 | -
photosystem II | 2 H2O, water [chloroplast] + 4 H+, proton [chloroplast] + 4 Photon [chloroplast] + 2 Plastoquinone-9 [chloroplast] + 0.00585607 prot_G00237 [chloroplast] + 0.0043989 prot_G00266 [chloroplast] + 0.00847227 prot_G00352 [chloroplast] + 0.00840804 prot_G00479 [chloroplast] + 0.00411388 prot_G00580 [chloroplast] + 0.00354605 prot_G00643 [chloroplast] + 0.00334461 prot_G00708 [chloroplast] + 0.00721216 prot_G01189 [chloroplast] + 0.0106338 prot_G01275 [chloroplast] + 0.011988 prot_G01631 [chloroplast] + 0.0254697 prot_G01636 [chloroplast] + 0.0033811 prot_G01646 [chloroplast] + 0.0118793 prot_G01658 [chloroplast] + 0.0170967 prot_G01665 [chloroplast] + 0.00342562 prot_P56779 [chloroplast] + 0.00150243 prot_P56781 [chloroplast] + 0.0025454 prot_P56782 [chloroplast] + 0.00239724 prot_P56790 [chloroplast] + 0.00163125 prot_P60129 [chloroplast] + 0.00139477 prot_P61839 [chloroplast] + 0.00161446 prot_P62095 [chloroplast] + 0.00152104 prot_P62100 [chloroplast] + 0.00138054 prot_P62109 [chloroplast] + 0.00172321 prot_P62113 [chloroplast] → O2, oxygen [chloroplast] + 4 H+, proton [thylakoidLumen] + 2 Plastoquinol-9 [chloroplast] | several | 1.10.3.9 | ATTul_0_CG10040 and ATTul_0_CG10090 and ATTul_0_CG10260 and ATTul_0_CG10660 and ATTul_0_CG10670 and ATTul_0_1G42870 and ATTul_0_1G60580 and ATTul_0_1G71310 and ATTul_0_2G14110 and ATTul_0_2G29660 and ATTul_0_2G29840 and ATTul_0_3G30210 and ATTul_0_4G28750 and ATTul_0_5G64820 and AtCg00070 and AtCg00080 and AtCg00220 and AtCg00300 and AtCg00550 and AtCg00560 and AtCg00570 and AtCg00580 and AtCg00690 and AtCg00700 | -
photosystem II | 2 H2O, water [chloroplast] + 4 H+, proton [chloroplast] + 4 Photon [chloroplast] + 2 Plastoquinone-9 [chloroplast] + 0.00585607 prot_G00237 [chloroplast] + 0.0043989 prot_G00266 [chloroplast] + 0.00847227 prot_G00352 [chloroplast] + 0.00840804 prot_G00479 [chloroplast] + 0.00411388 prot_G00580 [chloroplast] + 0.00354605 prot_G00643 [chloroplast] + 0.00334461 prot_G00708 [chloroplast] + 0.0106049 prot_G00787 [chloroplast] + 0.00747528 prot_G00957 [chloroplast] + 0.0033811 prot_G01591 [chloroplast] + 0.011988 prot_G01631 [chloroplast] + 0.0254697 prot_G01636 [chloroplast] + 0.0118793 prot_G01658 [chloroplast] + 0.0170967 prot_G01665 [chloroplast] + 0.00342562 prot_P56779 [chloroplast] + 0.00150243 prot_P56781 [chloroplast] + 0.0025454 prot_P56782 [chloroplast] + 0.00239724 prot_P56790 [chloroplast] + 0.00163125 prot_P60129 [chloroplast] + 0.00139477 prot_P61839 [chloroplast] + 0.00161446 prot_P62095 [chloroplast] + 0.00152104 prot_P62100 [chloroplast] + 0.00138054 prot_P62109 [chloroplast] + 0.00172321 prot_P62113 [chloroplast] → O2, oxygen [chloroplast] + 4 H+, proton [thylakoidLumen] + 2 Plastoquinol-9 [chloroplast] | several | 1.10.3.9 | ATTul_0_CG10040 and ATTul_0_CG10090 and ATTul_0_CG10260 and ATTul_0_CG10600 and ATTul_0_CG10660 and ATTul_0_1G42870 and ATTul_0_1G60580 and ATTul_0_1G71310 and ATTul_0_2G14110 and ATTul_0_2G29660 and ATTul_0_2G29840 and ATTul_0_3G30210 and ATTul_0_3G45920 and ATTul_0_4G15100 and AtCg00070 and AtCg00080 and AtCg00220 and AtCg00300 and AtCg00550 and AtCg00560 and AtCg00570 and AtCg00580 and AtCg00690 and AtCg00700 | -
photosystem II | 2 H2O, water [chloroplast] + 4 H+, proton [chloroplast] + 4 Photon [chloroplast] + 2 Plastoquinone-9 [chloroplast] + 0.00585607 prot_G00237 [chloroplast] + 0.0043989 prot_G00266 [chloroplast] + 0.00847227 prot_G00352 [chloroplast] + 0.00840804 prot_G00479 [chloroplast] + 0.00411388 prot_G00580 [chloroplast] + 0.00354605 prot_G00643 [chloroplast] + 0.00334461 prot_G00708 [chloroplast] + 0.0106049 prot_G00787 [chloroplast] + 0.00747528 prot_G00957 [chloroplast] + 0.011988 prot_G01631 [chloroplast] + 0.0254697 prot_G01636 [chloroplast] + 0.0033811 prot_G01646 [chloroplast] + 0.0170967 prot_G01648 [chloroplast] + 0.0118793 prot_G01658 [chloroplast] + 0.00342562 prot_P56779 [chloroplast] + 0.00150243 prot_P56781 [chloroplast] + 0.0025454 prot_P56782 [chloroplast] + 0.00239724 prot_P56790 [chloroplast] + 0.00163125 prot_P60129 [chloroplast] + 0.00139477 prot_P61839 [chloroplast] + 0.00161446 prot_P62095 [chloroplast] + 0.00152104 prot_P62100 [chloroplast] + 0.00138054 prot_P62109 [chloroplast] + 0.00172321 prot_P62113 [chloroplast] → O2, oxygen [chloroplast] + 4 H+, proton [thylakoidLumen] + 2 Plastoquinol-9 [chloroplast] | several | 1.10.3.9 | ATTul_0_CG10040 and ATTul_0_CG10090 and ATTul_0_CG10260 and ATTul_0_CG10590 and ATTul_0_CG10670 and ATTul_0_1G42870 and ATTul_0_1G60580 and ATTul_0_1G71310 and ATTul_0_2G14110 and ATTul_0_2G29660 and ATTul_0_2G29840 and ATTul_0_3G30210 and ATTul_0_3G45920 and ATTul_0_4G15100 and AtCg00070 and AtCg00080 and AtCg00220 and AtCg00300 and AtCg00550 and AtCg00560 and AtCg00570 and AtCg00580 and AtCg00690 and AtCg00700 | -
photosystem II | 2 H2O, water [chloroplast] + 4 H+, proton [chloroplast] + 4 Photon [chloroplast] + 2 Plastoquinone-9 [chloroplast] + 0.00585607 prot_G00237 [chloroplast] + 0.0043989 prot_G00266 [chloroplast] + 0.00847227 prot_G00352 [chloroplast] + 0.00840804 prot_G00479 [chloroplast] + 0.00411388 prot_G00580 [chloroplast] + 0.00354605 prot_G00643 [chloroplast] + 0.00334461 prot_G00708 [chloroplast] + 0.0106049 prot_G00787 [chloroplast] + 0.00747528 prot_G00957 [chloroplast] + 0.0254697 prot_G01577 [chloroplast] + 0.011988 prot_G01631 [chloroplast] + 0.0033811 prot_G01646 [chloroplast] + 0.0118793 prot_G01658 [chloroplast] + 0.0170967 prot_G01665 [chloroplast] + 0.00342562 prot_P56779 [chloroplast] + 0.00150243 prot_P56781 [chloroplast] + 0.0025454 prot_P56782 [chloroplast] + 0.00239724 prot_P56790 [chloroplast] + 0.00163125 prot_P60129 [chloroplast] + 0.00139477 prot_P61839 [chloroplast] + 0.00161446 prot_P62095 [chloroplast] + 0.00152104 prot_P62100 [chloroplast] + 0.00138054 prot_P62109 [chloroplast] + 0.00172321 prot_P62113 [chloroplast] → O2, oxygen [chloroplast] + 4 H+, proton [thylakoidLumen] + 2 Plastoquinol-9 [chloroplast] | several | 1.10.3.9 | ATTul_0_CG10040 and ATTul_0_CG10090 and ATTul_0_CG10180 and ATTul_0_CG10660 and ATTul_0_CG10670 and ATTul_0_1G42870 and ATTul_0_1G60580 and ATTul_0_1G71310 and ATTul_0_2G14110 and ATTul_0_2G29660 and ATTul_0_2G29840 and ATTul_0_3G30210 and ATTul_0_3G45920 and ATTul_0_4G15100 and AtCg00070 and AtCg00080 and AtCg00220 and AtCg00300 and AtCg00550 and AtCg00560 and AtCg00570 and AtCg00580 and AtCg00690 and AtCg00700 | -
photosystem II | 2 H2O, water [chloroplast] + 4 H+, proton [chloroplast] + 4 Photon [chloroplast] + 2 Plastoquinone-9 [chloroplast] + 0.00585607 prot_G00237 [chloroplast] + 0.0043989 prot_G00266 [chloroplast] + 0.00847227 prot_G00352 [chloroplast] + 0.00840804 prot_G00479 [chloroplast] + 0.00411388 prot_G00580 [chloroplast] + 0.00354605 prot_G00643 [chloroplast] + 0.00334461 prot_G00708 [chloroplast] + 0.0106049 prot_G00787 [chloroplast] + 0.00747528 prot_G00957 [chloroplast] + 0.0033811 prot_G01591 [chloroplast] + 0.0254697 prot_G01604 [chloroplast] + 0.011988 prot_G01631 [chloroplast] + 0.00878283 prot_G01652 [chloroplast] + 0.0118793 prot_G01658 [chloroplast] + 0.00342562 prot_P56779 [chloroplast] + 0.00150243 prot_P56781 [chloroplast] + 0.0025454 prot_P56782 [chloroplast] + 0.00239724 prot_P56790 [chloroplast] + 0.00163125 prot_P60129 [chloroplast] + 0.00139477 prot_P61839 [chloroplast] + 0.00161446 prot_P62095 [chloroplast] + 0.00152104 prot_P62100 [chloroplast] + 0.00138054 prot_P62109 [chloroplast] + 0.00172321 prot_P62113 [chloroplast] → O2, oxygen [chloroplast] + 4 H+, proton [thylakoidLumen] + 2 Plastoquinol-9 [chloroplast] | several | 1.10.3.9 | ATTul_0_CG10040 and ATTul_0_CG10090 and ATTul_0_CG10360 and ATTul_0_CG10500 and ATTul_0_CG10600 and ATTul_0_1G42870 and ATTul_0_1G60580 and ATTul_0_1G71310 and ATTul_0_2G14110 and ATTul_0_2G29660 and ATTul_0_2G29840 and ATTul_0_3G30210 and ATTul_0_3G45920 and ATTul_0_4G15100 and AtCg00070 and AtCg00080 and AtCg00220 and AtCg00300 and AtCg00550 and AtCg00560 and AtCg00570 and AtCg00580 and AtCg00690 and AtCg00700 | -
photosystem II | 2 H2O, water [chloroplast] + 4 H+, proton [chloroplast] + 4 Photon [chloroplast] + 2 Plastoquinone-9 [chloroplast] + 0.00585607 prot_G00237 [chloroplast] + 0.0043989 prot_G00266 [chloroplast] + 0.00847227 prot_G00352 [chloroplast] + 0.00840804 prot_G00479 [chloroplast] + 0.00411388 prot_G00580 [chloroplast] + 0.00354605 prot_G00643 [chloroplast] + 0.00334461 prot_G00708 [chloroplast] + 0.0106049 prot_G00787 [chloroplast] + 0.00747528 prot_G00957 [chloroplast] + 0.0033811 prot_G01591 [chloroplast] + 0.011988 prot_G01631 [chloroplast] + 0.0254697 prot_G01636 [chloroplast] + 0.0170967 prot_G01648 [chloroplast] + 0.0118793 prot_G01658 [chloroplast] + 0.00342562 prot_P56779 [chloroplast] + 0.00150243 prot_P56781 [chloroplast] + 0.0025454 prot_P56782 [chloroplast] + 0.00239724 prot_P56790 [chloroplast] + 0.00163125 prot_P60129 [chloroplast] + 0.00139477 prot_P61839 [chloroplast] + 0.00161446 prot_P62095 [chloroplast] + 0.00152104 prot_P62100 [chloroplast] + 0.00138054 prot_P62109 [chloroplast] + 0.00172321 prot_P62113 [chloroplast] → O2, oxygen [chloroplast] + 4 H+, proton [thylakoidLumen] + 2 Plastoquinol-9 [chloroplast] | several | 1.10.3.9 | ATTul_0_CG10040 and ATTul_0_CG10090 and ATTul_0_CG10260 and ATTul_0_CG10590 and ATTul_0_CG10600 and ATTul_0_1G42870 and ATTul_0_1G60580 and ATTul_0_1G71310 and ATTul_0_2G14110 and ATTul_0_2G29660 and ATTul_0_2G29840 and ATTul_0_3G30210 and ATTul_0_3G45920 and ATTul_0_4G15100 and AtCg00070 and AtCg00080 and AtCg00220 and AtCg00300 and AtCg00550 and AtCg00560 and AtCg00570 and AtCg00580 and AtCg00690 and AtCg00700 | -
photosystem II | 2 H2O, water [chloroplast] + 4 H+, proton [chloroplast] + 4 Photon [chloroplast] + 2 Plastoquinone-9 [chloroplast] + 0.00585607 prot_G00237 [chloroplast] + 0.0043989 prot_G00266 [chloroplast] + 0.00847227 prot_G00352 [chloroplast] + 0.00840804 prot_G00479 [chloroplast] + 0.00411388 prot_G00580 [chloroplast] + 0.00354605 prot_G00643 [chloroplast] + 0.00334461 prot_G00708 [chloroplast] + 0.0106049 prot_G00787 [chloroplast] + 0.00747528 prot_G00957 [chloroplast] + 0.0254697 prot_G01577 [chloroplast] + 0.0033811 prot_G01591 [chloroplast] + 0.011988 prot_G01631 [chloroplast] + 0.0118793 prot_G01658 [chloroplast] + 0.0170967 prot_G01665 [chloroplast] + 0.00342562 prot_P56779 [chloroplast] + 0.00150243 prot_P56781 [chloroplast] + 0.0025454 prot_P56782 [chloroplast] + 0.00239724 prot_P56790 [chloroplast] + 0.00163125 prot_P60129 [chloroplast] + 0.00139477 prot_P61839 [chloroplast] + 0.00161446 prot_P62095 [chloroplast] + 0.00152104 prot_P62100 [chloroplast] + 0.00138054 prot_P62109 [chloroplast] + 0.00172321 prot_P62113 [chloroplast] → O2, oxygen [chloroplast] + 4 H+, proton [thylakoidLumen] + 2 Plastoquinol-9 [chloroplast] | several | 1.10.3.9 | ATTul_0_CG10040 and ATTul_0_CG10090 and ATTul_0_CG10180 and ATTul_0_CG10600 and ATTul_0_CG10660 and ATTul_0_1G42870 and ATTul_0_1G60580 and ATTul_0_1G71310 and ATTul_0_2G14110 and ATTul_0_2G29660 and ATTul_0_2G29840 and ATTul_0_3G30210 and ATTul_0_3G45920 and ATTul_0_4G15100 and AtCg00070 and AtCg00080 and AtCg00220 and AtCg00300 and AtCg00550 and AtCg00560 and AtCg00570 and AtCg00580 and AtCg00690 and AtCg00700 | -
photosystem II | 2 H2O, water [chloroplast] + 4 H+, proton [chloroplast] + 4 Photon [chloroplast] + 2 Plastoquinone-9 [chloroplast] + 0.00585607 prot_G00237 [chloroplast] + 0.0043989 prot_G00266 [chloroplast] + 0.00847227 prot_G00352 [chloroplast] + 0.00840804 prot_G00479 [chloroplast] + 0.00411388 prot_G00580 [chloroplast] + 0.00354605 prot_G00643 [chloroplast] + 0.00334461 prot_G00708 [chloroplast] + 0.0106049 prot_G00787 [chloroplast] + 0.00747528 prot_G00957 [chloroplast] + 0.0254697 prot_G01577 [chloroplast] + 0.011988 prot_G01631 [chloroplast] + 0.0033811 prot_G01646 [chloroplast] + 0.0170967 prot_G01648 [chloroplast] + 0.0118793 prot_G01658 [chloroplast] + 0.00342562 prot_P56779 [chloroplast] + 0.00150243 prot_P56781 [chloroplast] + 0.0025454 prot_P56782 [chloroplast] + 0.00239724 prot_P56790 [chloroplast] + 0.00163125 prot_P60129 [chloroplast] + 0.00139477 prot_P61839 [chloroplast] + 0.00161446 prot_P62095 [chloroplast] + 0.00152104 prot_P62100 [chloroplast] + 0.00138054 prot_P62109 [chloroplast] + 0.00172321 prot_P62113 [chloroplast] → O2, oxygen [chloroplast] + 4 H+, proton [thylakoidLumen] + 2 Plastoquinol-9 [chloroplast] | several | 1.10.3.9 | ATTul_0_CG10040 and ATTul_0_CG10090 and ATTul_0_CG10180 and ATTul_0_CG10590 and ATTul_0_CG10670 and ATTul_0_1G42870 and ATTul_0_1G60580 and ATTul_0_1G71310 and ATTul_0_2G14110 and ATTul_0_2G29660 and ATTul_0_2G29840 and ATTul_0_3G30210 and ATTul_0_3G45920 and ATTul_0_4G15100 and AtCg00070 and AtCg00080 and AtCg00220 and AtCg00300 and AtCg00550 and AtCg00560 and AtCg00570 and AtCg00580 and AtCg00690 and AtCg00700 | -
photosystem II | 2 H2O, water [chloroplast] + 4 H+, proton [chloroplast] + 4 Photon [chloroplast] + 2 Plastoquinone-9 [chloroplast] + 0.00585607 prot_G00237 [chloroplast] + 0.0043989 prot_G00266 [chloroplast] + 0.00847227 prot_G00352 [chloroplast] + 0.00840804 prot_G00479 [chloroplast] + 0.00411388 prot_G00580 [chloroplast] + 0.00354605 prot_G00643 [chloroplast] + 0.00334461 prot_G00708 [chloroplast] + 0.0106049 prot_G00787 [chloroplast] + 0.00747528 prot_G00957 [chloroplast] + 0.011988 prot_G01631 [chloroplast] + 0.0254697 prot_G01636 [chloroplast] + 0.0033811 prot_G01646 [chloroplast] + 0.00878283 prot_G01652 [chloroplast] + 0.0118793 prot_G01658 [chloroplast] + 0.00342562 prot_P56779 [chloroplast] + 0.00150243 prot_P56781 [chloroplast] + 0.0025454 prot_P56782 [chloroplast] + 0.00239724 prot_P56790 [chloroplast] + 0.00163125 prot_P60129 [chloroplast] + 0.00139477 prot_P61839 [chloroplast] + 0.00161446 prot_P62095 [chloroplast] + 0.00152104 prot_P62100 [chloroplast] + 0.00138054 prot_P62109 [chloroplast] + 0.00172321 prot_P62113 [chloroplast] → O2, oxygen [chloroplast] + 4 H+, proton [thylakoidLumen] + 2 Plastoquinol-9 [chloroplast] | several | 1.10.3.9 | ATTul_0_CG10040 and ATTul_0_CG10090 and ATTul_0_CG10260 and ATTul_0_CG10500 and ATTul_0_CG10670 and ATTul_0_1G42870 and ATTul_0_1G60580 and ATTul_0_1G71310 and ATTul_0_2G14110 and ATTul_0_2G29660 and ATTul_0_2G29840 and ATTul_0_3G30210 and ATTul_0_3G45920 and ATTul_0_4G15100 and AtCg00070 and AtCg00080 and AtCg00220 and AtCg00300 and AtCg00550 and AtCg00560 and AtCg00570 and AtCg00580 and AtCg00690 and AtCg00700 | -
photosystem II | 2 H2O, water [chloroplast] + 4 H+, proton [chloroplast] + 4 Photon [chloroplast] + 2 Plastoquinone-9 [chloroplast] + 0.00585607 prot_G00237 [chloroplast] + 0.0043989 prot_G00266 [chloroplast] + 0.00847227 prot_G00352 [chloroplast] + 0.00840804 prot_G00479 [chloroplast] + 0.00411388 prot_G00580 [chloroplast] + 0.00354605 prot_G00643 [chloroplast] + 0.00334461 prot_G00708 [chloroplast] + 0.0106049 prot_G00787 [chloroplast] + 0.00747528 prot_G00957 [chloroplast] + 0.011988 prot_G01631 [chloroplast] + 0.0033811 prot_G01646 [chloroplast] + 0.0115804 prot_G01647 [chloroplast] + 0.0118793 prot_G01658 [chloroplast] + 0.0170967 prot_G01665 [chloroplast] + 0.00342562 prot_P56779 [chloroplast] + 0.00150243 prot_P56781 [chloroplast] + 0.0025454 prot_P56782 [chloroplast] + 0.00239724 prot_P56790 [chloroplast] + 0.00163125 prot_P60129 [chloroplast] + 0.00139477 prot_P61839 [chloroplast] + 0.00161446 prot_P62095 [chloroplast] + 0.00152104 prot_P62100 [chloroplast] + 0.00138054 prot_P62109 [chloroplast] + 0.00172321 prot_P62113 [chloroplast] → O2, oxygen [chloroplast] + 4 H+, proton [thylakoidLumen] + 2 Plastoquinol-9 [chloroplast] | several | 1.10.3.9 | ATTul_0_CG10040 and ATTul_0_CG10090 and ATTul_0_CG10100 and ATTul_0_CG10660 and ATTul_0_CG10670 and ATTul_0_1G42870 and ATTul_0_1G60580 and ATTul_0_1G71310 and ATTul_0_2G14110 and ATTul_0_2G29660 and ATTul_0_2G29840 and ATTul_0_3G30210 and ATTul_0_3G45920 and ATTul_0_4G15100 and AtCg00070 and AtCg00080 and AtCg00220 and AtCg00300 and AtCg00550 and AtCg00560 and AtCg00570 and AtCg00580 and AtCg00690 and AtCg00700 | -
photosystem II | 2 H2O, water [chloroplast] + 4 H+, proton [chloroplast] + 4 Photon [chloroplast] + 2 Plastoquinone-9 [chloroplast] + 0.00585607 prot_G00237 [chloroplast] + 0.0043989 prot_G00266 [chloroplast] + 0.00847227 prot_G00352 [chloroplast] + 0.00840804 prot_G00479 [chloroplast] + 0.00411388 prot_G00580 [chloroplast] + 0.00354605 prot_G00643 [chloroplast] + 0.00334461 prot_G00708 [chloroplast] + 0.0106049 prot_G00787 [chloroplast] + 0.00747528 prot_G00957 [chloroplast] + 0.0254697 prot_G01577 [chloroplast] + 0.0033811 prot_G01591 [chloroplast] + 0.011988 prot_G01631 [chloroplast] + 0.0170967 prot_G01648 [chloroplast] + 0.0118793 prot_G01658 [chloroplast] + 0.00342562 prot_P56779 [chloroplast] + 0.00150243 prot_P56781 [chloroplast] + 0.0025454 prot_P56782 [chloroplast] + 0.00239724 prot_P56790 [chloroplast] + 0.00163125 prot_P60129 [chloroplast] + 0.00139477 prot_P61839 [chloroplast] + 0.00161446 prot_P62095 [chloroplast] + 0.00152104 prot_P62100 [chloroplast] + 0.00138054 prot_P62109 [chloroplast] + 0.00172321 prot_P62113 [chloroplast] → O2, oxygen [chloroplast] + 4 H+, proton [thylakoidLumen] + 2 Plastoquinol-9 [chloroplast] | several | 1.10.3.9 | ATTul_0_CG10040 and ATTul_0_CG10090 and ATTul_0_CG10180 and ATTul_0_CG10590 and ATTul_0_CG10600 and ATTul_0_1G42870 and ATTul_0_1G60580 and ATTul_0_1G71310 and ATTul_0_2G14110 and ATTul_0_2G29660 and ATTul_0_2G29840 and ATTul_0_3G30210 and ATTul_0_3G45920 and ATTul_0_4G15100 and AtCg00070 and AtCg00080 and AtCg00220 and AtCg00300 and AtCg00550 and AtCg00560 and AtCg00570 and AtCg00580 and AtCg00690 and AtCg00700 | -
photosystem II | 2 H2O, water [chloroplast] + 4 H+, proton [chloroplast] + 4 Photon [chloroplast] + 2 Plastoquinone-9 [chloroplast] + 0.00585607 prot_G00237 [chloroplast] + 0.0043989 prot_G00266 [chloroplast] + 0.00847227 prot_G00352 [chloroplast] + 0.00840804 prot_G00479 [chloroplast] + 0.00411388 prot_G00580 [chloroplast] + 0.00354605 prot_G00643 [chloroplast] + 0.00334461 prot_G00708 [chloroplast] + 0.00721216 prot_G01189 [chloroplast] + 0.0106338 prot_G01275 [chloroplast] + 0.0033811 prot_G01591 [chloroplast] + 0.0254697 prot_G01604 [chloroplast] + 0.011988 prot_G01631 [chloroplast] + 0.0170967 prot_G01648 [chloroplast] + 0.0118793 prot_G01658 [chloroplast] + 0.00342562 prot_P56779 [chloroplast] + 0.00150243 prot_P56781 [chloroplast] + 0.0025454 prot_P56782 [chloroplast] + 0.00239724 prot_P56790 [chloroplast] + 0.00163125 prot_P60129 [chloroplast] + 0.00139477 prot_P61839 [chloroplast] + 0.00161446 prot_P62095 [chloroplast] + 0.00152104 prot_P62100 [chloroplast] + 0.00138054 prot_P62109 [chloroplast] + 0.00172321 prot_P62113 [chloroplast] → O2, oxygen [chloroplast] + 4 H+, proton [thylakoidLumen] + 2 Plastoquinol-9 [chloroplast] | several | 1.10.3.9 | ATTul_0_CG10040 and ATTul_0_CG10090 and ATTul_0_CG10360 and ATTul_0_CG10590 and ATTul_0_CG10600 and ATTul_0_1G42870 and ATTul_0_1G60580 and ATTul_0_1G71310 and ATTul_0_2G14110 and ATTul_0_2G29660 and ATTul_0_2G29840 and ATTul_0_3G30210 and ATTul_0_4G28750 and ATTul_0_5G64820 and AtCg00070 and AtCg00080 and AtCg00220 and AtCg00300 and AtCg00550 and AtCg00560 and AtCg00570 and AtCg00580 and AtCg00690 and AtCg00700 | -
photosystem II | 2 H2O, water [chloroplast] + 4 H+, proton [chloroplast] + 4 Photon [chloroplast] + 2 Plastoquinone-9 [chloroplast] + 0.00585607 prot_G00237 [chloroplast] + 0.0043989 prot_G00266 [chloroplast] + 0.00847227 prot_G00352 [chloroplast] + 0.00840804 prot_G00479 [chloroplast] + 0.00411388 prot_G00580 [chloroplast] + 0.00354605 prot_G00643 [chloroplast] + 0.00334461 prot_G00708 [chloroplast] + 0.0106049 prot_G00787 [chloroplast] + 0.00747528 prot_G00957 [chloroplast] + 0.0033811 prot_G01591 [chloroplast] + 0.011988 prot_G01631 [chloroplast] + 0.0254697 prot_G01636 [chloroplast] + 0.00878283 prot_G01652 [chloroplast] + 0.0118793 prot_G01658 [chloroplast] + 0.00342562 prot_P56779 [chloroplast] + 0.00150243 prot_P56781 [chloroplast] + 0.0025454 prot_P56782 [chloroplast] + 0.00239724 prot_P56790 [chloroplast] + 0.00163125 prot_P60129 [chloroplast] + 0.00139477 prot_P61839 [chloroplast] + 0.00161446 prot_P62095 [chloroplast] + 0.00152104 prot_P62100 [chloroplast] + 0.00138054 prot_P62109 [chloroplast] + 0.00172321 prot_P62113 [chloroplast] → O2, oxygen [chloroplast] + 4 H+, proton [thylakoidLumen] + 2 Plastoquinol-9 [chloroplast] | several | 1.10.3.9 | ATTul_0_CG10040 and ATTul_0_CG10090 and ATTul_0_CG10260 and ATTul_0_CG10500 and ATTul_0_CG10600 and ATTul_0_1G42870 and ATTul_0_1G60580 and ATTul_0_1G71310 and ATTul_0_2G14110 and ATTul_0_2G29660 and ATTul_0_2G29840 and ATTul_0_3G30210 and ATTul_0_3G45920 and ATTul_0_4G15100 and AtCg00070 and AtCg00080 and AtCg00220 and AtCg00300 and AtCg00550 and AtCg00560 and AtCg00570 and AtCg00580 and AtCg00690 and AtCg00700 | -
photosystem II | 2 H2O, water [chloroplast] + 4 H+, proton [chloroplast] + 4 Photon [chloroplast] + 2 Plastoquinone-9 [chloroplast] + 0.00585607 prot_G00237 [chloroplast] + 0.0043989 prot_G00266 [chloroplast] + 0.00847227 prot_G00352 [chloroplast] + 0.00840804 prot_G00479 [chloroplast] + 0.00411388 prot_G00580 [chloroplast] + 0.00354605 prot_G00643 [chloroplast] + 0.00334461 prot_G00708 [chloroplast] + 0.0106049 prot_G00787 [chloroplast] + 0.00747528 prot_G00957 [chloroplast] + 0.0033811 prot_G01591 [chloroplast] + 0.011988 prot_G01631 [chloroplast] + 0.0115804 prot_G01647 [chloroplast] + 0.0118793 prot_G01658 [chloroplast] + 0.0170967 prot_G01665 [chloroplast] + 0.00342562 prot_P56779 [chloroplast] + 0.00150243 prot_P56781 [chloroplast] + 0.0025454 prot_P56782 [chloroplast] + 0.00239724 prot_P56790 [chloroplast] + 0.00163125 prot_P60129 [chloroplast] + 0.00139477 prot_P61839 [chloroplast] + 0.00161446 prot_P62095 [chloroplast] + 0.00152104 prot_P62100 [chloroplast] + 0.00138054 prot_P62109 [chloroplast] + 0.00172321 prot_P62113 [chloroplast] → O2, oxygen [chloroplast] + 4 H+, proton [thylakoidLumen] + 2 Plastoquinol-9 [chloroplast] | several | 1.10.3.9 | ATTul_0_CG10040 and ATTul_0_CG10090 and ATTul_0_CG10100 and ATTul_0_CG10600 and ATTul_0_CG10660 and ATTul_0_1G42870 and ATTul_0_1G60580 and ATTul_0_1G71310 and ATTul_0_2G14110 and ATTul_0_2G29660 and ATTul_0_2G29840 and ATTul_0_3G30210 and ATTul_0_3G45920 and ATTul_0_4G15100 and AtCg00070 and AtCg00080 and AtCg00220 and AtCg00300 and AtCg00550 and AtCg00560 and AtCg00570 and AtCg00580 and AtCg00690 and AtCg00700 | -
photosystem II | 2 H2O, water [chloroplast] + 4 H+, proton [chloroplast] + 4 Photon [chloroplast] + 2 Plastoquinone-9 [chloroplast] + 0.00585607 prot_G00237 [chloroplast] + 0.0043989 prot_G00266 [chloroplast] + 0.00847227 prot_G00352 [chloroplast] + 0.00840804 prot_G00479 [chloroplast] + 0.00411388 prot_G00580 [chloroplast] + 0.00354605 prot_G00643 [chloroplast] + 0.00334461 prot_G00708 [chloroplast] + 0.0106049 prot_G00787 [chloroplast] + 0.00747528 prot_G00957 [chloroplast] + 0.011988 prot_G01631 [chloroplast] + 0.0033811 prot_G01646 [chloroplast] + 0.0115804 prot_G01647 [chloroplast] + 0.0170967 prot_G01648 [chloroplast] + 0.0118793 prot_G01658 [chloroplast] + 0.00342562 prot_P56779 [chloroplast] + 0.00150243 prot_P56781 [chloroplast] + 0.0025454 prot_P56782 [chloroplast] + 0.00239724 prot_P56790 [chloroplast] + 0.00163125 prot_P60129 [chloroplast] + 0.00139477 prot_P61839 [chloroplast] + 0.00161446 prot_P62095 [chloroplast] + 0.00152104 prot_P62100 [chloroplast] + 0.00138054 prot_P62109 [chloroplast] + 0.00172321 prot_P62113 [chloroplast] → O2, oxygen [chloroplast] + 4 H+, proton [thylakoidLumen] + 2 Plastoquinol-9 [chloroplast] | several | 1.10.3.9 | ATTul_0_CG10040 and ATTul_0_CG10090 and ATTul_0_CG10100 and ATTul_0_CG10590 and ATTul_0_CG10670 and ATTul_0_1G42870 and ATTul_0_1G60580 and ATTul_0_1G71310 and ATTul_0_2G14110 and ATTul_0_2G29660 and ATTul_0_2G29840 and ATTul_0_3G30210 and ATTul_0_3G45920 and ATTul_0_4G15100 and AtCg00070 and AtCg00080 and AtCg00220 and AtCg00300 and AtCg00550 and AtCg00560 and AtCg00570 and AtCg00580 and AtCg00690 and AtCg00700 | -
photosystem II | 2 H2O, water [chloroplast] + 4 H+, proton [chloroplast] + 4 Photon [chloroplast] + 2 Plastoquinone-9 [chloroplast] + 0.00585607 prot_G00237 [chloroplast] + 0.0043989 prot_G00266 [chloroplast] + 0.00847227 prot_G00352 [chloroplast] + 0.00840804 prot_G00479 [chloroplast] + 0.00411388 prot_G00580 [chloroplast] + 0.00354605 prot_G00643 [chloroplast] + 0.00334461 prot_G00708 [chloroplast] + 0.0106049 prot_G00787 [chloroplast] + 0.00747528 prot_G00957 [chloroplast] + 0.0254697 prot_G01577 [chloroplast] + 0.011988 prot_G01631 [chloroplast] + 0.0033811 prot_G01646 [chloroplast] + 0.00878283 prot_G01652 [chloroplast] + 0.0118793 prot_G01658 [chloroplast] + 0.00342562 prot_P56779 [chloroplast] + 0.00150243 prot_P56781 [chloroplast] + 0.0025454 prot_P56782 [chloroplast] + 0.00239724 prot_P56790 [chloroplast] + 0.00163125 prot_P60129 [chloroplast] + 0.00139477 prot_P61839 [chloroplast] + 0.00161446 prot_P62095 [chloroplast] + 0.00152104 prot_P62100 [chloroplast] + 0.00138054 prot_P62109 [chloroplast] + 0.00172321 prot_P62113 [chloroplast] → O2, oxygen [chloroplast] + 4 H+, proton [thylakoidLumen] + 2 Plastoquinol-9 [chloroplast] | several | 1.10.3.9 | ATTul_0_CG10040 and ATTul_0_CG10090 and ATTul_0_CG10180 and ATTul_0_CG10500 and ATTul_0_CG10670 and ATTul_0_1G42870 and ATTul_0_1G60580 and ATTul_0_1G71310 and ATTul_0_2G14110 and ATTul_0_2G29660 and ATTul_0_2G29840 and ATTul_0_3G30210 and ATTul_0_3G45920 and ATTul_0_4G15100 and AtCg00070 and AtCg00080 and AtCg00220 and AtCg00300 and AtCg00550 and AtCg00560 and AtCg00570 and AtCg00580 and AtCg00690 and AtCg00700 | -

Subsystem: Lightreactions